Model Exported from COBRA Toolbox (hongzhonglu/yeast_GEM_multi_omics_analysis): Glycerolipid metabolism
Organism: Saccharomyces cerevisiae S288C
148 reactions and 22 genes.

- D-glyceraldehyde + H+ + NADPH => glycerol + NADP(+) in the cytoplasm. alcohol dehydrogenase (glycerol, NADP), encoded by YPR1 or GRE3.
- ATP + glycerone => ADP + dihydroxyacetone phosphate + H+ in the cytoplasm. dihydroxyacetone kinase, encoded by DAK2 or DAK1.
- glycerol 3-phosphate + H2O => glycerol + phosphate in the cytoplasm. glycerol-3-phosphatase, encoded by GPP2 or GPP1.
- 2 H+ + palmitoyl-CoA + glycerol 3-phosphate => CoA + 1-acyl-sn-glycerol 3-phosphate (16:0) in the cytoplasm. glycerol-3-phosphate acyltransferase (16:0), ER membrane, encoded by SCT1 or GPT2. model.S(1281,1000) curated (PR #222)
- palmitoleoyl-CoA(4-) + 1-acyl-sn-glycerol 3-phosphate (16:0) => CoA + phosphatidate (1-16:0, 2-16:1) in the cytoplasm. 1-acyl-sn-glycerol-3-phosphate acyltransferase (1-16:0, 2-16:1), ER membrane, encoded by ALE1.
- H2O + phosphatidate (1-16:0, 2-16:1) => 2 H+ + phosphate + diglyceride (1-16:0, 2-16:1) in the cytoplasm. PA phosphatase (1-16:0, 2-16:1), ER membrane, encoded by PAH1. model.S(1281,1036) curated (PR #222)
- palmitoyl-CoA + diglyceride (1-16:0, 2-16:1) => CoA + triglyceride (1-16:0, 2-16:1, 3-16:0) in the cytoplasm. diacylglycerol acyltransferase (1-16:0, 2-16:1, 3-16:0), ER membrane, encoded by ARE1 or ARE2 or DGA1.
- palmitoleoyl-CoA(4-) + diglyceride (1-16:0, 2-16:1) => CoA + triglyceride (1-16:0, 2-16:1, 3-16:1) in the cytoplasm. diacylglycerol acyltransferase (1-16:0, 2-16:1, 3-16:1), ER membrane, encoded by ARE1 or ARE2 or DGA1.
- stearoyl-CoA + diglyceride (1-16:0, 2-16:1) => CoA + triglyceride (1-16:0, 2-16:1, 3-18:0) in the cytoplasm. diacylglycerol acyltransferase (1-16:0, 2-16:1, 3-18:0), ER membrane, encoded by ARE1 or ARE2 or DGA1.
- oleoyl-CoA + diglyceride (1-16:0, 2-16:1) => CoA + triglyceride (1-16:0, 2-16:1, 3-18:1) in the cytoplasm. diacylglycerol acyltransferase (1-16:0, 2-16:1, 3-18:1), ER membrane, encoded by ARE1 or ARE2 or DGA1.
- oleoyl-CoA + 1-acyl-sn-glycerol 3-phosphate (16:0) => CoA + phosphatidate (1-16:0, 2-18:1) in the cytoplasm. 1-acyl-sn-glycerol-3-phosphate acyltransferase (1-16:0, 2-18:1), ER membrane, encoded by SLC1 or ALE1.
- 2 H+ + palmitoleoyl-CoA(4-) + glycerol 3-phosphate => CoA + 1-acyl-sn-glycerol 3-phosphate (16:1) in the cytoplasm. glycerol-3-phosphate acyltransferase (16:1), ER membrane, encoded by SCT1 or GPT2. model.S(1281,1001) curated (PR #222)
- palmitoleoyl-CoA(4-) + 1-acyl-sn-glycerol 3-phosphate (16:1) => CoA + phosphatidate (1-16:1, 2-16:1) in the cytoplasm. 1-acyl-sn-glycerol-3-phosphate acyltransferase (1-16:1, 2-16:1), ER membrane, encoded by ALE1.
- H2O + phosphatidate (1-16:1, 2-16:1) => 2 H+ + phosphate + diglyceride (1-16:1, 2-16:1) in the cytoplasm. PA phosphatase (1-16:1, 2-16:1), ER membrane, encoded by PAH1. model.S(1281,1038) curated (PR #222)
- palmitoyl-CoA + diglyceride (1-16:1, 2-16:1) => CoA + triglyceride (1-16:1, 2-16:1, 3-16:0) in the cytoplasm. diacylglycerol acyltransferase (1-16:1, 2-16:1, 3-16:0), ER membrane, encoded by ARE1 or ARE2 or DGA1.
- palmitoleoyl-CoA(4-) + diglyceride (1-16:1, 2-16:1) => CoA + triglyceride (1-16:1, 2-16:1, 3-16:1) in the cytoplasm. diacylglycerol acyltransferase (1-16:1, 2-16:1, 3-16:1), ER membrane, encoded by ARE1 or ARE2 or DGA1.
- stearoyl-CoA + diglyceride (1-16:1, 2-16:1) => CoA + triglyceride (1-16:1, 2-16:1, 3-18:0) in the cytoplasm. diacylglycerol acyltransferase (1-16:1, 2-16:1, 3-18:0), ER membrane, encoded by ARE1 or ARE2 or DGA1.
- oleoyl-CoA + diglyceride (1-16:1, 2-16:1) => CoA + triglyceride (1-16:1, 2-16:1, 3-18:1) in the cytoplasm. diacylglycerol acyltransferase (1-16:1, 2-16:1, 3-18:1), ER membrane, encoded by ARE1 or ARE2 or DGA1.
- oleoyl-CoA + 1-acyl-sn-glycerol 3-phosphate (16:1) => CoA + phosphatidate (1-16:1, 2-18:1) in the cytoplasm. 1-acyl-sn-glycerol-3-phosphate acyltransferase (1-16:1, 2-18:1), ER membrane, encoded by SLC1 or ALE1.
- 2 H+ + stearoyl-CoA + glycerol 3-phosphate => CoA + 1-acyl-sn-glycerol 3-phosphate (18:0) in the cytoplasm. glycerol-3-phosphate acyltransferase (18:0), ER membrane, encoded by GPT2. model.S(1281,1002) curated (PR #222)
- palmitoleoyl-CoA(4-) + 1-acyl-sn-glycerol 3-phosphate (18:0) => CoA + phosphatidate (1-18:0, 2-16:1) in the cytoplasm. 1-acyl-sn-glycerol-3-phosphate acyltransferase (1-18:0, 2-16:1), ER membrane, encoded by ALE1.
- oleoyl-CoA + 1-acyl-sn-glycerol 3-phosphate (18:0) => CoA + phosphatidate (1-18:0, 2-18:1) in the cytoplasm. 1-acyl-sn-glycerol-3-phosphate acyltransferase (1-18:0, 2-18:1), ER membrane, encoded by SLC1 or ALE1.
- glycerol 3-phosphate + 2 H+ + palmitoyl-CoA => CoA + 1-acyl-sn-glycerol 3-phosphate (16:0) in the cytoplasm. glycerol-3-phosphate acyltransferase (16:0), lipid particle, encoded by GPT2. model.S(1281,1008) curated (PR #222)
- oleoyl-CoA + 1-acyl-sn-glycerol 3-phosphate (16:0) => CoA + phosphatidate (1-16:0, 2-18:1) in the cytoplasm. 1-acyl-sn-glycerol-3-phosphate acyltransferase (1-16:0, 2-18:1), lipid particle, encoded by SLC1 or TGL4 or TGL5.
- palmitoleoyl-CoA(4-) + 1-acyl-sn-glycerol 3-phosphate (18:1) => CoA + phosphatidate (1-18:1, 2-16:1) in the cytoplasm. 1-acyl-sn-glycerol-3-phosphate acyltransferase (1-18:1, 2-16:1), ER membrane, encoded by ALE1.
- oleoyl-CoA + 1-acyl-sn-glycerol 3-phosphate (18:1) => CoA + phosphatidate (1-18:1, 2-18:1) in the cytoplasm. 1-acyl-sn-glycerol-3-phosphate acyltransferase (1-18:1, 2-18:1), ER membrane, encoded by SLC1 or ALE1.
- H2O + phosphatidate (1-18:1, 2-18:1) => 2 H+ + phosphate + diglyceride (1-18:1, 2-18:1) in the cytoplasm. PA phosphatase (1-18:1, 2-18:1), ER membrane, encoded by PAH1. model.S(1281,1043) curated (PR #222)
- palmitoyl-CoA + diglyceride (1-18:1, 2-18:1) => CoA + triglyceride (1-18:1, 2-18:1, 3-16:0) in the cytoplasm. diacylglycerol acyltransferase (1-18:1, 2-18:1, 3-16:0), ER membrane, encoded by ARE1 or ARE2 or DGA1.
- palmitoleoyl-CoA(4-) + diglyceride (1-18:1, 2-18:1) => CoA + triglyceride (1-18:1, 2-18:1, 3-16:1) in the cytoplasm. diacylglycerol acyltransferase (1-18:1, 2-18:1, 3-16:1), ER membrane, encoded by ARE1 or ARE2 or DGA1.
- stearoyl-CoA + diglyceride (1-18:1, 2-18:1) => CoA + triglyceride (1-18:1, 2-18:1, 3-18:0) in the cytoplasm. diacylglycerol acyltransferase (1-18:1, 2-18:1, 3-18:0), ER membrane, encoded by ARE1 or ARE2 or DGA1.
- oleoyl-CoA + diglyceride (1-18:1, 2-18:1) => CoA + triglyceride (1-18:1, 2-18:1, 3-18:1) in the cytoplasm. diacylglycerol acyltransferase (1-18:1, 2-18:1, 3-18:1), ER membrane, encoded by ARE1 or ARE2 or DGA1.
- oleoyl-CoA + 1-acyl-sn-glycerol 3-phosphate (16:1) => CoA + phosphatidate (1-16:1, 2-18:1) in the cytoplasm. 1-acyl-sn-glycerol-3-phosphate acyltransferase (1-16:1, 2-18:1), lipid particle, encoded by SLC1 or TGL4 or TGL5.
- oleoyl-CoA + 1-acyl-sn-glycerol 3-phosphate (18:0) => CoA + phosphatidate (1-18:0, 2-18:1) in the cytoplasm. 1-acyl-sn-glycerol-3-phosphate acyltransferase (1-18:0, 2-18:1), lipid particle, encoded by SLC1 or TGL4 or TGL5.
- oleoyl-CoA + 1-acyl-sn-glycerol 3-phosphate (18:1) => CoA + phosphatidate (1-18:1, 2-18:1) in the cytoplasm. 1-acyl-sn-glycerol-3-phosphate acyltransferase (1-18:1, 2-18:1), lipid particle, encoded by SLC1 or TGL4 or TGL5.
- palmitoyl-CoA + diglyceride (1-16:0, 2-18:1) => CoA + triglyceride (1-16:0, 2-18:1, 3-16:0) in the cytoplasm. diacylglycerol acyltransferase (1-16:0, 2-18:1, 3-16:0), ER membrane, encoded by ARE1 or ARE2 or DGA1.
- palmitoyl-CoA + diglyceride (1-16:1, 2-18:1) => CoA + triglyceride (1-16:1, 2-18:1, 3-16:0) in the cytoplasm. diacylglycerol acyltransferase (1-16:1, 2-18:1, 3-16:0), ER membrane, encoded by ARE1 or ARE2 or DGA1.
- palmitoyl-CoA + diglyceride (1-18:0, 2-16:1) => CoA + triglyceride (1-18:0, 2-16:1, 3-16:0) in the cytoplasm. diacylglycerol acyltransferase (1-18:0, 2-16:1, 3-16:0), ER membrane, encoded by ARE1 or ARE2 or DGA1.
- palmitoyl-CoA + diglyceride (1-18:0, 2-18:1) => CoA + triglyceride (1-18:0, 2-18:1, 3-16:0) in the cytoplasm. diacylglycerol acyltransferase (1-18:0, 2-18:1, 3-16:0), ER membrane, encoded by ARE1 or ARE2 or DGA1.
- palmitoyl-CoA + diglyceride (1-18:1, 2-16:1) => CoA + triglyceride (1-18:1, 2-16:1, 3-16:0) in the cytoplasm. diacylglycerol acyltransferase (1-18:1, 2-16:1, 3-16:0), ER membrane, encoded by ARE1 or ARE2 or DGA1.
- palmitoleoyl-CoA(4-) + diglyceride (1-16:0, 2-18:1) => CoA + triglyceride (1-16:0, 2-18:1, 3-16:1) in the cytoplasm. diacylglycerol acyltransferase (1-16:0, 2-18:1, 3-16:1), ER membrane, encoded by ARE1 or ARE2 or DGA1.
- palmitoleoyl-CoA(4-) + diglyceride (1-16:1, 2-18:1) => CoA + triglyceride (1-16:1, 2-18:1, 3-16:1) in the cytoplasm. diacylglycerol acyltransferase (1-16:1, 2-18:1, 3-16:1), ER membrane, encoded by ARE1 or ARE2 or DGA1.
- palmitoleoyl-CoA(4-) + diglyceride (1-18:0, 2-16:1) => CoA + triglyceride (1-18:0, 2-16:1, 3-16:1) in the cytoplasm. diacylglycerol acyltransferase (1-18:0, 2-16:1, 3-16:1), ER membrane, encoded by ARE1 or ARE2 or DGA1.
- diglyceride (1-18:0, 2-16:1) + phosphatidylethanolamine (1-18:1, 2-16:1) <=> triglyceride (1-18:0, 2-16:1, 3-16:1) + 1-acylglycerophosphoethanolamine (18:1) in the cytoplasm. PE (1-18:1, 2-16:1) diacylglycerol (1-18:0, 2-16:1) acyltransferase, ER membrane, encoded by LRO1.
- palmitoleoyl-CoA(4-) + diglyceride (1-18:0, 2-18:1) => CoA + triglyceride (1-18:0, 2-18:1, 3-16:1) in the cytoplasm. diacylglycerol acyltransferase (1-18:0, 2-18:1, 3-16:1), ER membrane, encoded by ARE1 or ARE2 or DGA1.
- diglyceride (1-18:0, 2-18:1) + phosphatidylcholine (1-16:0, 2-16:1) <=> triglyceride (1-18:0, 2-18:1, 3-16:1) + 1-acylglycerophosphocholine (16:0) in the cytoplasm. PC (1-16:0, 2-16:1) diacylglycerol (1-18:0, 2-18:1) acyltransferase, ER membrane, encoded by LRO1.
- palmitoleoyl-CoA(4-) + diglyceride (1-18:1, 2-16:1) => CoA + triglyceride (1-18:1, 2-16:1, 3-16:1) in the cytoplasm. diacylglycerol acyltransferase (1-18:1, 2-16:1, 3-16:1), ER membrane, encoded by ARE1 or ARE2 or DGA1.
- diglyceride (1-18:1, 2-16:1) + phosphatidylethanolamine (1-16:0, 2-16:1) <=> triglyceride (1-18:1, 2-16:1, 3-16:1) + 1-acylglycerophosphoethanolamine (16:0) in the cytoplasm. PE (1-16:0, 2-16:1) diacylglycerol (1-18:1, 2-16:1) acyltransferase, ER membrane, encoded by LRO1.
- stearoyl-CoA + diglyceride (1-16:0, 2-18:1) => CoA + triglyceride (1-16:0, 2-18:1, 3-18:0) in the cytoplasm. diacylglycerol acyltransferase (1-16:0, 2-18:1, 3-18:0), ER membrane, encoded by ARE1 or ARE2 or DGA1.
- stearoyl-CoA + diglyceride (1-16:1, 2-18:1) => CoA + triglyceride (1-16:1, 2-18:1, 3-18:0) in the cytoplasm. diacylglycerol acyltransferase (1-16:1, 2-18:1, 3-18:0), ER membrane, encoded by ARE1 or ARE2 or DGA1.
- stearoyl-CoA + diglyceride (1-18:0, 2-16:1) => CoA + triglyceride (1-18:0, 2-16:1, 3-18:0) in the cytoplasm. diacylglycerol acyltransferase (1-18:0, 2-16:1, 3-18:0), ER membrane, encoded by ARE1 or ARE2 or DGA1.
- stearoyl-CoA + diglyceride (1-18:0, 2-18:1) => CoA + triglyceride (1-18:0, 2-18:1, 3-18:0) in the cytoplasm. diacylglycerol acyltransferase (1-18:0, 2-18:1, 3-18:0), ER membrane, encoded by ARE1 or ARE2 or DGA1.
- stearoyl-CoA + diglyceride (1-18:1, 2-16:1) => CoA + triglyceride (1-18:1, 2-16:1, 3-18:0) in the cytoplasm. diacylglycerol acyltransferase (1-18:1, 2-16:1, 3-18:0), ER membrane, encoded by ARE1 or ARE2 or DGA1.
- oleoyl-CoA + diglyceride (1-16:0, 2-18:1) => CoA + triglyceride (1-16:0, 2-18:1, 3-18:1) in the cytoplasm. diacylglycerol acyltransferase (1-16:0, 2-18:1, 3-18:1), ER membrane, encoded by ARE1 or ARE2 or DGA1.
- oleoyl-CoA + diglyceride (1-16:1, 2-18:1) => CoA + triglyceride (1-16:1, 2-18:1, 3-18:1) in the cytoplasm. diacylglycerol acyltransferase (1-16:1, 2-18:1, 3-18:1), ER membrane, encoded by ARE1 or ARE2 or DGA1.
- oleoyl-CoA + diglyceride (1-18:0, 2-16:1) => CoA + triglyceride (1-18:0, 2-16:1, 3-18:1) in the cytoplasm. diacylglycerol acyltransferase (1-18:0, 2-16:1, 3-18:1), ER membrane, encoded by ARE1 or ARE2 or DGA1.
- diglyceride (1-18:0, 2-16:1) + phosphatidylethanolamine (1-16:1, 2-18:1) <=> triglyceride (1-18:0, 2-16:1, 3-18:1) + 1-acylglycerophosphoethanolamine (16:1) in the cytoplasm. PE (1-16:1, 2-18:1) diacylglycerol (1-18:0, 2-16:1) acyltransferase, ER membrane, encoded by LRO1.
- oleoyl-CoA + diglyceride (1-18:0, 2-18:1) => CoA + triglyceride (1-18:0, 2-18:1, 3-18:1) in the cytoplasm. diacylglycerol acyltransferase (1-18:0, 2-18:1, 3-18:1), ER membrane, encoded by ARE1 or ARE2 or DGA1.
- oleoyl-CoA + diglyceride (1-18:1, 2-16:1) => CoA + triglyceride (1-18:1, 2-16:1, 3-18:1) in the cytoplasm. diacylglycerol acyltransferase (1-18:1, 2-16:1, 3-18:1), ER membrane, encoded by ARE1 or ARE2 or DGA1.
- H2O + 1-acyl-sn-glycerol 3-phosphate (16:0) => phosphate + 2 H+ + 1-monoglyceride (16:0) in the cytoplasm. lysoPA phosphatase (16:0), Golgi membrane, encoded by LPP1. model.S(1640,1922) curated (PR #222)
- H2O + 1-acyl-sn-glycerol 3-phosphate (16:1) => phosphate + 2 H+ + 1-monoglyceride (16:1) in the cytoplasm. lysoPA phosphatase (16:1), Golgi membrane, encoded by LPP1. model.S(1640,1923) curated (PR #222)
- H2O + 1-acyl-sn-glycerol 3-phosphate (18:0) => phosphate + 2 H+ + 1-monoglyceride (18:0) in the cytoplasm. lysoPA phosphatase (18:0), Golgi membrane, encoded by LPP1. model.S(1640,1924) curated (PR #222)
- H2O + 1-acyl-sn-glycerol 3-phosphate (18:1) => phosphate + 2 H+ + 1-monoglyceride (18:1) in the cytoplasm. lysoPA phosphatase (18:1), Golgi membrane, encoded by LPP1. model.S(1640,1925) curated (PR #222)
- triglyceride (1-16:0, 2-16:1, 3-16:0) + H2O => H+ + palmitate + diglyceride (1-16:0, 2-16:1) in the cytoplasm. TAG lipase (1-16:0, 2-16:1, 3-16:0), lipid particle, encoded by LDH1 or TGL4 or TGL3 or TGL5 or ATG15.
- triglyceride (1-16:0, 2-16:1, 3-16:1) + H2O => H+ + palmitoleate + diglyceride (1-16:0, 2-16:1) in the cytoplasm. TAG lipase (1-16:0, 2-16:1, 3-16:1), lipid particle, encoded by LDH1 or TGL4 or TGL3 or TGL5.
- triglyceride (1-16:0, 2-16:1, 3-18:0) + H2O => H+ + stearate + diglyceride (1-16:0, 2-16:1) in the cytoplasm. TAG lipase (1-16:0, 2-16:1, 3-18:0), lipid particle, encoded by LDH1 or TGL4 or TGL3 or TGL5.
- triglyceride (1-16:0, 2-16:1, 3-18:1) + H2O => H+ + oleate + diglyceride (1-16:0, 2-16:1) in the cytoplasm. TAG lipase (1-16:0, 2-16:1, 3-18:1), lipid particle, encoded by LDH1 or TGL4 or TGL3 or TGL5.
- triglyceride (1-16:1, 2-16:1, 3-16:0) + H2O => H+ + palmitate + diglyceride (1-16:1, 2-16:1) in the cytoplasm. TAG lipase (1-16:1, 2-16:1, 3-16:0), lipid particle, encoded by LDH1 or TGL4 or TGL3 or TGL5.
- triglyceride (1-16:1, 2-16:1, 3-16:1) + H2O => H+ + palmitoleate + diglyceride (1-16:1, 2-16:1) in the cytoplasm. TAG lipase (1-16:1, 2-16:1, 3-16:1), lipid particle, encoded by LDH1 or TGL4 or TGL3 or TGL5.
- triglyceride (1-16:1, 2-16:1, 3-18:0) + H2O => H+ + stearate + diglyceride (1-16:1, 2-16:1) in the cytoplasm. TAG lipase (1-16:1, 2-16:1, 3-18:0), lipid particle, encoded by LDH1 or TGL4 or TGL3 or TGL5.
- triglyceride (1-16:1, 2-16:1, 3-18:1) + H2O => H+ + oleate + diglyceride (1-16:1, 2-16:1) in the cytoplasm. TAG lipase (1-16:1, 2-16:1, 3-18:1), lipid particle, encoded by LDH1 or TGL4 or TGL3 or TGL5.
- triglyceride (1-18:0, 2-16:1, 3-16:0) + H2O => H+ + palmitate + diglyceride (1-18:0, 2-16:1) in the cytoplasm. TAG lipase (1-18:0, 2-16:1, 3-16:0), lipid particle, encoded by LDH1 or TGL4 or TGL3 or TGL5.
- triglyceride (1-18:0, 2-16:1, 3-16:1) + H2O => H+ + palmitoleate + diglyceride (1-18:0, 2-16:1) in the cytoplasm. TAG lipase (1-18:0, 2-16:1, 3-16:1), lipid particle, encoded by LDH1 or TGL4 or TGL3 or TGL5.
- triglyceride (1-18:0, 2-16:1, 3-18:0) + H2O => H+ + stearate + diglyceride (1-18:0, 2-16:1) in the cytoplasm. TAG lipase (1-18:0, 2-16:1, 3-18:0), lipid particle, encoded by LDH1 or TGL4 or TGL3 or TGL5.
- triglyceride (1-18:0, 2-16:1, 3-18:1) + H2O => H+ + oleate + diglyceride (1-18:0, 2-16:1) in the cytoplasm. TAG lipase (1-18:0, 2-16:1, 3-18:1), lipid particle, encoded by LDH1 or TGL4 or TGL3 or TGL5.
- triglyceride (1-18:1, 2-16:1, 3-16:0) + H2O => H+ + palmitate + diglyceride (1-18:1, 2-16:1) in the cytoplasm. TAG lipase (1-18:1, 2-16:1, 3-16:0), lipid particle, encoded by LDH1 or TGL4 or TGL3 or TGL5.
- triglyceride (1-18:1, 2-16:1, 3-16:1) + H2O => H+ + palmitoleate + diglyceride (1-18:1, 2-16:1) in the cytoplasm. TAG lipase (1-18:1, 2-16:1, 3-16:1), lipid particle, encoded by LDH1 or TGL4 or TGL3 or TGL5.
- triglyceride (1-18:1, 2-16:1, 3-18:0) + H2O => H+ + stearate + diglyceride (1-18:1, 2-16:1) in the cytoplasm. TAG lipase (1-18:1, 2-16:1, 3-18:0), lipid particle, encoded by LDH1 or TGL4 or TGL3 or TGL5.
- triglyceride (1-18:1, 2-16:1, 3-18:1) + H2O => H+ + oleate + diglyceride (1-18:1, 2-16:1) in the cytoplasm. TAG lipase (1-18:1, 2-16:1, 3-18:1), lipid particle, encoded by LDH1 or TGL4 or TGL3 or TGL5.
- triglyceride (1-16:0, 2-18:1, 3-16:0) + H2O => H+ + palmitate + diglyceride (1-16:0, 2-18:1) in the cytoplasm. TAG lipase (1-16:0, 2-18:1, 3-16:0), lipid particle, encoded by LDH1 or TGL4 or TGL3 or TGL5.
- triglyceride (1-16:0, 2-18:1, 3-16:1) + H2O => H+ + palmitoleate + diglyceride (1-16:0, 2-18:1) in the cytoplasm. TAG lipase (1-16:0, 2-18:1, 3-16:1), lipid particle, encoded by LDH1 or TGL4 or TGL3 or TGL5.
- triglyceride (1-16:0, 2-18:1, 3-18:0) + H2O => H+ + stearate + diglyceride (1-16:0, 2-18:1) in the cytoplasm. TAG lipase (1-16:0, 2-18:1, 3-18:0), lipid particle, encoded by LDH1 or TGL4 or TGL3 or TGL5.
- triglyceride (1-16:0, 2-18:1, 3-18:1) + H2O => H+ + oleate + diglyceride (1-16:0, 2-18:1) in the cytoplasm. TAG lipase (1-16:0, 2-18:1, 3-18:1), lipid particle, encoded by LDH1 or TGL4 or TGL3 or TGL5.
- triglyceride (1-16:1, 2-18:1, 3-16:0) + H2O => H+ + palmitate + diglyceride (1-16:1, 2-18:1) in the cytoplasm. TAG lipase (1-16:1, 2-18:1, 3-16:0), lipid particle, encoded by LDH1 or TGL4 or TGL3 or TGL5.
- triglyceride (1-16:1, 2-18:1, 3-16:1) + H2O => H+ + palmitoleate + diglyceride (1-16:1, 2-18:1) in the cytoplasm. TAG lipase (1-16:1, 2-18:1, 3-16:1), lipid particle, encoded by LDH1 or TGL4 or TGL3 or TGL5.
- triglyceride (1-16:1, 2-18:1, 3-18:0) + H2O => H+ + stearate + diglyceride (1-16:1, 2-18:1) in the cytoplasm. TAG lipase (1-16:1, 2-18:1, 3-18:0), lipid particle, encoded by LDH1 or TGL4 or TGL3 or TGL5.
- triglyceride (1-16:1, 2-18:1, 3-18:1) + H2O => H+ + oleate + diglyceride (1-16:1, 2-18:1) in the cytoplasm. TAG lipase (1-16:1, 2-18:1, 3-18:1), lipid particle, encoded by LDH1 or TGL4 or TGL3 or TGL5.
- triglyceride (1-18:0, 2-18:1, 3-16:0) + H2O => H+ + palmitate + diglyceride (1-18:0, 2-18:1) in the cytoplasm. TAG lipase (1-18:0, 2-18:1, 3-16:0), lipid particle, encoded by LDH1 or TGL4 or TGL3 or TGL5.
- triglyceride (1-18:0, 2-18:1, 3-16:1) + H2O => H+ + palmitoleate + diglyceride (1-18:0, 2-18:1) in the cytoplasm. TAG lipase (1-18:0, 2-18:1, 3-16:1), lipid particle, encoded by LDH1 or TGL4 or TGL3 or TGL5.
- triglyceride (1-18:0, 2-18:1, 3-18:0) + H2O => H+ + stearate + diglyceride (1-18:0, 2-18:1) in the cytoplasm. TAG lipase (1-18:0, 2-18:1, 3-18:0), lipid particle, encoded by LDH1 or TGL4 or TGL3 or TGL5.
- triglyceride (1-18:0, 2-18:1, 3-18:1) + H2O => H+ + oleate + diglyceride (1-18:0, 2-18:1) in the cytoplasm. TAG lipase (1-18:0, 2-18:1, 3-18:1), lipid particle, encoded by LDH1 or TGL4 or TGL3 or TGL5.
- triglyceride (1-18:1, 2-18:1, 3-16:0) + H2O => H+ + palmitate + diglyceride (1-18:1, 2-18:1) in the cytoplasm. TAG lipase (1-18:1, 2-18:1, 3-16:0), lipid particle, encoded by LDH1 or TGL4 or TGL3 or TGL5.
- triglyceride (1-18:1, 2-18:1, 3-16:1) + H2O => H+ + palmitoleate + diglyceride (1-18:1, 2-18:1) in the cytoplasm. TAG lipase (1-18:1, 2-18:1, 3-16:1), lipid particle, encoded by LDH1 or TGL4 or TGL3 or TGL5.
- triglyceride (1-18:1, 2-18:1, 3-18:0) + H2O => H+ + stearate + diglyceride (1-18:1, 2-18:1) in the cytoplasm. TAG lipase (1-18:1, 2-18:1, 3-18:0), lipid particle, encoded by LDH1 or TGL4 or TGL3 or TGL5.
- triglyceride (1-18:1, 2-18:1, 3-18:1) + H2O => H+ + oleate + diglyceride (1-18:1, 2-18:1) in the cytoplasm. TAG lipase (1-18:1, 2-18:1, 3-18:1), lipid particle, encoded by LDH1 or TGL4 or TGL3 or TGL5.
- H2O + 1-monoglyceride (16:0) => H+ + palmitate + glycerol in the cytoplasm. MAG lipase (1-16:0), lipid particle, encoded by YJU3.
- H2O + 1-monoglyceride (16:1) => H+ + palmitoleate + glycerol in the cytoplasm. MAG lipase (1-16:1), lipid particle, encoded by YJU3.
- H2O + 1-monoglyceride (18:0) => H+ + stearate + glycerol in the cytoplasm. MAG lipase (1-18:0), lipid particle, encoded by YJU3.
- H2O + 1-monoglyceride (18:1) => H+ + oleate + glycerol in the cytoplasm. MAG lipase (1-18:1), lipid particle, encoded by YJU3.
- H2O + phosphatidylcholine (1-16:0, 2-16:1) => H+ + palmitoleate + 1-acylglycerophosphocholine (16:0) in the cytoplasm. PC phospholipase A2 (1-16:0, 2-16:1), lipid particle, encoded by TGL4.
- H2O + phosphatidylcholine (1-16:1, 2-16:1) => H+ + palmitoleate + 1-acylglycerophosphocholine (16:1) in the cytoplasm. PC phospholipase A2 (1-16:1, 2-16:1), lipid particle, encoded by TGL4.
- H2O + phosphatidylcholine (1-18:0, 2-16:1) => H+ + palmitoleate + 1-acylglycerophosphocholine (18:0) in the cytoplasm. PC phospholipase A2 (1-18:0, 2-16:1), lipid particle, encoded by TGL4.
- H2O + phosphatidylcholine (1-18:1, 2-16:1) => H+ + palmitoleate + 1-acylglycerophosphocholine (18:1) in the cytoplasm. PC phospholipase A2 (1-18:1, 2-16:1), lipid particle, encoded by TGL4.
- H2O + phosphatidylcholine (1-16:0, 2-18:1) => H+ + oleate + 1-acylglycerophosphocholine (16:0) in the cytoplasm. PC phospholipase A2 (1-16:0, 2-18:1), lipid particle, encoded by TGL4.
- H2O + phosphatidylcholine (1-16:1, 2-18:1) => H+ + oleate + 1-acylglycerophosphocholine (16:1) in the cytoplasm. PC phospholipase A2 (1-16:1, 2-18:1), lipid particle, encoded by TGL4.
- H2O + phosphatidylcholine (1-18:0, 2-18:1) => H+ + oleate + 1-acylglycerophosphocholine (18:0) in the cytoplasm. PC phospholipase A2 (1-18:0, 2-18:1), lipid particle, encoded by TGL4.
- H2O + phosphatidylcholine (1-18:1, 2-18:1) => H+ + oleate + 1-acylglycerophosphocholine (18:1) in the cytoplasm. PC phospholipase A2 (1-18:1, 2-18:1), lipid particle, encoded by TGL4.
- H2O + phosphatidylethanolamine (1-16:0, 2-16:1) => H+ + palmitoleate + 1-acylglycerophosphoethanolamine (16:0) in the cytoplasm. PE phospholipase A2 (1-16:0, 2-16:1), lipid particle, encoded by TGL4.
- H2O + phosphatidylethanolamine (1-16:1, 2-16:1) => H+ + palmitoleate + 1-acylglycerophosphoethanolamine (16:1) in the cytoplasm. PE phospholipase A2 (1-16:1, 2-16:1), lipid particle, encoded by TGL4.
- H2O + phosphatidylethanolamine (1-18:0, 2-16:1) => H+ + palmitoleate + 1-acylglycerophosphoethanolamine (18:0) in the cytoplasm. PE phospholipase A2 (1-18:0, 2-16:1), lipid particle, encoded by TGL4.
- H2O + phosphatidylethanolamine (1-18:1, 2-16:1) => H+ + palmitoleate + 1-acylglycerophosphoethanolamine (18:1) in the cytoplasm. PE phospholipase A2 (1-18:1, 2-16:1), lipid particle, encoded by TGL4.
- H2O + phosphatidylethanolamine (1-16:0, 2-18:1) => H+ + oleate + 1-acylglycerophosphoethanolamine (16:0) in the cytoplasm. PE phospholipase A2 (1-16:0, 2-18:1), lipid particle, encoded by TGL4.
- H2O + phosphatidylethanolamine (1-16:1, 2-18:1) => H+ + oleate + 1-acylglycerophosphoethanolamine (16:1) in the cytoplasm. PE phospholipase A2 (1-16:1, 2-18:1), lipid particle, encoded by TGL4.
- H2O + phosphatidylethanolamine (1-18:0, 2-18:1) => H+ + oleate + 1-acylglycerophosphoethanolamine (18:0) in the cytoplasm. PE phospholipase A2 (1-18:0, 2-18:1), lipid particle, encoded by TGL4.
- H2O + phosphatidylethanolamine (1-18:1, 2-18:1) => H+ + oleate + 1-acylglycerophosphoethanolamine (18:1) in the cytoplasm. PE phospholipase A2 (1-18:1, 2-18:1), lipid particle, encoded by TGL4.
- phosphatidate (1-16:0, 2-16:1) + H+ + ATP <=> ADP + 1,2-diacylglycerol 3-diphosphate (1-16:0, 2-16:1) in the cytoplasm. PA kinase (1-16:0, 2-16:1), vacuolar membrane, no gene assigned. model.S(1658,2942) curated (PR #222)
- phosphatidate (1-16:1, 2-16:1) + H+ + ATP <=> ADP + 1,2-diacylglycerol 3-diphosphate (1-16:1, 2-16:1) in the cytoplasm. PA kinase (1-16:1, 2-16:1), vacuolar membrane, no gene assigned. model.S(1658,2943) curated (PR #222)
- phosphatidate (1-18:0, 2-16:1) + H+ + ATP <=> ADP + 1,2-diacylglycerol 3-diphosphate (1-18:0, 2-16:1) in the cytoplasm. PA kinase (1-18:0, 2-16:1), vacuolar membrane, no gene assigned. model.S(1658,2944) curated (PR #222)
- phosphatidate (1-18:1, 2-16:1) + H+ + ATP <=> ADP + 1,2-diacylglycerol 3-diphosphate (1-18:1, 2-16:1) in the cytoplasm. PA kinase (1-18:1, 2-16:1), vacuolar membrane, no gene assigned. model.S(1658,2945) curated (PR #222)
- phosphatidate (1-16:0, 2-18:1) + H+ + ATP <=> ADP + 1,2-diacylglycerol 3-diphosphate (1-16:0, 2-18:1) in the cytoplasm. PA kinase (1-16:0, 2-18:1), vacuolar membrane, no gene assigned. model.S(1658,2946) curated (PR #222)
- phosphatidate (1-16:1, 2-18:1) + H+ + ATP <=> ADP + 1,2-diacylglycerol 3-diphosphate (1-16:1, 2-18:1) in the cytoplasm. PA kinase (1-16:1, 2-18:1), vacuolar membrane, no gene assigned. model.S(1658,2947) curated (PR #222)
- phosphatidate (1-18:0, 2-18:1) + H+ + ATP <=> ADP + 1,2-diacylglycerol 3-diphosphate (1-18:0, 2-18:1) in the cytoplasm. PA kinase (1-18:0, 2-18:1), vacuolar membrane, no gene assigned. model.S(1658,2948) curated (PR #222)
- phosphatidate (1-18:1, 2-18:1) + H+ + ATP <=> ADP + 1,2-diacylglycerol 3-diphosphate (1-18:1, 2-18:1) in the cytoplasm. PA kinase (1-18:1, 2-18:1), vacuolar membrane, no gene assigned. model.S(1658,2949) curated (PR #222)
- H2O + glycerol 2-phosphate(2-) => glycerol + phosphate in the cytoplasm. Glycerol-2-phosphate phosphohydrolase, no gene assigned.
- H2O + glycerol 1-phosphate => glycerol + phosphate in the cytoplasm. glycerol-1-phosphate phosphohydrolase, encoded by GPP1 or GPP2. added after the Biolog update (PR #149); glycerol 1-phosphate_P Source
- phosphatidate (1-16:0, 2-16:1) + H2O => phosphate + diglyceride (1-16:0, 2-16:1) + 2 H+ in the cytoplasm. PA phosphatase (1-16:0, 2-16:1), Golgi membrane, encoded by LPP1. model.S(1640,1052) curated (PR #222)
- H2O + phosphatidate (1-16:0, 2-18:1) => phosphate + diglyceride (1-16:0, 2-18:1) + 2 H+ in the cytoplasm. PA phosphatase (1-16:0, 2-18:1), Golgi membrane, encoded by LPP1. model.S(1640,1053) curated (PR #222)
- H2O + phosphatidate (1-16:1, 2-16:1) => phosphate + diglyceride (1-16:1, 2-16:1) + 2 H+ in the cytoplasm. PA phosphatase (1-16:1, 2-16:1), Golgi membrane, encoded by LPP1. model.S(1640,1054) curated (PR #222)
- H2O + phosphatidate (1-16:1, 2-18:1) => phosphate + diglyceride (1-16:1, 2-18:1) + 2 H+ in the cytoplasm. PA phosphatase (1-16:1, 2-18:1), Golgi membrane, encoded by LPP1. model.S(1640,1055) curated (PR #222)
- H2O + phosphatidate (1-18:0, 2-16:1) => phosphate + diglyceride (1-18:0, 2-16:1) + 2 H+ in the cytoplasm. PA phosphatase (1-18:0, 2-16:1), Golgi membrane, encoded by LPP1. model.S(1640,1056) curated (PR #222)
- H2O + phosphatidate (1-18:0, 2-18:1) => phosphate + diglyceride (1-18:0, 2-18:1) + 2 H+ in the cytoplasm. PA phosphatase (1-18:0, 2-18:1), Golgi membrane, encoded by LPP1. model.S(1640,1057) curated (PR #222)
- H2O + phosphatidate (1-18:1, 2-16:1) => phosphate + diglyceride (1-18:1, 2-16:1) + 2 H+ in the cytoplasm. PA phosphatase (1-18:1, 2-16:1), Golgi membrane, encoded by LPP1. model.S(1640,1058) curated (PR #222)
- H2O + phosphatidate (1-18:1, 2-18:1) => phosphate + diglyceride (1-18:1, 2-18:1) + 2 H+ in the cytoplasm. PA phosphatase (1-18:1, 2-18:1), Golgi membrane, encoded by LPP1. model.S(1640,1059) curated (PR #222)
- H2O + 1,2-diacylglycerol 3-diphosphate (1-16:0, 2-16:1) => phosphatidate (1-16:0, 2-16:1) + phosphate + 2 H+ in the cytoplasm. DGPP phosphatase (1-16:0, 2-16:1), Golgi membrane, encoded by LPP1. model.S(1640,1906) curated (PR #222)
- phosphatidate (1-16:0, 2-16:1) + H+ + ATP <=> ADP + 1,2-diacylglycerol 3-diphosphate (1-16:0, 2-16:1) in the cytoplasm. PA kinase (1-16:0, 2-16:1), Golgi membrane, no gene assigned. model.S(1640,2934) curated (PR #222)
- H2O + 1,2-diacylglycerol 3-diphosphate (1-16:1, 2-16:1) => phosphate + phosphatidate (1-16:1, 2-16:1) + 2 H+ in the cytoplasm. DGPP phosphatase (1-16:1, 2-16:1), Golgi membrane, encoded by LPP1. model.S(1640,1907) curated (PR #222)
- phosphatidate (1-16:1, 2-16:1) + H+ + ATP <=> ADP + 1,2-diacylglycerol 3-diphosphate (1-16:1, 2-16:1) in the cytoplasm. PA kinase (1-16:1, 2-16:1), Golgi membrane, no gene assigned. model.S(1640,2935) curated (PR #222)
- H2O + 1,2-diacylglycerol 3-diphosphate (1-18:0, 2-16:1) => phosphate + phosphatidate (1-18:0, 2-16:1) + 2 H+ in the cytoplasm. DGPP phosphatase (1-18:0, 2-16:1), Golgi membrane, encoded by LPP1. model.S(1640,1908) curated (PR #222)
- phosphatidate (1-18:0, 2-16:1) + H+ + ATP <=> ADP + 1,2-diacylglycerol 3-diphosphate (1-18:0, 2-16:1) in the cytoplasm. PA kinase (1-18:0, 2-16:1), Golgi membrane, no gene assigned. model.S(1640,2936) curated (PR #222)
- H2O + 1,2-diacylglycerol 3-diphosphate (1-18:1, 2-16:1) => phosphate + phosphatidate (1-18:1, 2-16:1) + 2 H+ in the cytoplasm. DGPP phosphatase (1-18:1, 2-16:1), Golgi membrane, encoded by LPP1. model.S(1640,1909) curated (PR #222)
- phosphatidate (1-18:1, 2-16:1) + H+ + ATP <=> ADP + 1,2-diacylglycerol 3-diphosphate (1-18:1, 2-16:1) in the cytoplasm. PA kinase (1-18:1, 2-16:1), Golgi membrane, no gene assigned. model.S(1640,2937) curated (PR #222)
- H2O + 1,2-diacylglycerol 3-diphosphate (1-16:0, 2-18:1) => phosphate + phosphatidate (1-16:0, 2-18:1) + 2 H+ in the cytoplasm. DGPP phosphatase (1-16:0, 2-18:1), Golgi membrane, encoded by LPP1. model.S(1640,1910) curated (PR #222)
- phosphatidate (1-16:0, 2-18:1) + H+ + ATP <=> ADP + 1,2-diacylglycerol 3-diphosphate (1-16:0, 2-18:1) in the cytoplasm. PA kinase (1-16:0, 2-18:1), Golgi membrane, no gene assigned. model.S(1640,2938) curated (PR #222)
- H2O + 1,2-diacylglycerol 3-diphosphate (1-16:1, 2-18:1) => phosphate + phosphatidate (1-16:1, 2-18:1) + 2 H+ in the cytoplasm. DGPP phosphatase (1-16:1, 2-18:1), Golgi membrane, encoded by LPP1. model.S(1640,1911) curated (PR #222)
- phosphatidate (1-16:1, 2-18:1) + H+ + ATP <=> ADP + 1,2-diacylglycerol 3-diphosphate (1-16:1, 2-18:1) in the cytoplasm. PA kinase (1-16:1, 2-18:1), Golgi membrane, no gene assigned. model.S(1640,2939) curated (PR #222)
- H2O + 1,2-diacylglycerol 3-diphosphate (1-18:0, 2-18:1) => phosphate + phosphatidate (1-18:0, 2-18:1) + 2 H+ in the cytoplasm. DGPP phosphatase (1-18:0, 2-18:1), Golgi membrane, encoded by LPP1. model.S(1640,1912) curated (PR #222)
- phosphatidate (1-18:0, 2-18:1) + H+ + ATP <=> ADP + 1,2-diacylglycerol 3-diphosphate (1-18:0, 2-18:1) in the cytoplasm. PA kinase (1-18:0, 2-18:1), Golgi membrane, no gene assigned. model.S(1640,2940) curated (PR #222)
- H2O + 1,2-diacylglycerol 3-diphosphate (1-18:1, 2-18:1) => phosphate + phosphatidate (1-18:1, 2-18:1) + 2 H+ in the cytoplasm. DGPP phosphatase (1-18:1, 2-18:1), Golgi membrane, encoded by LPP1. model.S(1640,1913) curated (PR #222)
- phosphatidate (1-18:1, 2-18:1) + H+ + ATP <=> ADP + 1,2-diacylglycerol 3-diphosphate (1-18:1, 2-18:1) in the cytoplasm. PA kinase (1-18:1, 2-18:1), Golgi membrane, no gene assigned. model.S(1640,2941) curated (PR #222)

Genes: YPR1, GRE3, DAK2, DAK1, GPP2, GPP1, SCT1, GPT2, ALE1, SLC1, TGL4, TGL5, PAH1, LPP1, ARE1, ARE2, DGA1, LRO1, LDH1, TGL3, ATG15, YJU3